. (ModelSEED/MicrobiomeNotebooks): Nicotinate and nicotinamide metabolism
Organism: Bacteroides rodentium
16 reactions and 15 genes.
The model file names no subsystems; reactions are grouped by the subsystem or pathway that their identifiers have in BiGG, VMH, KEGG or MetaCyc, so a group may be only a fragment of its pathway.

- H2O + NAD -> AMP + 2 H+ + Nicotinamide ribonucleotide in the cytosol. NAD+ phosphohydrolase (EC 3.6.1.22, 3.6.1.9), encoded by JCDIFE_16880.
- H2O + Nicotinamide ribonucleotide -> Phosphate + N-Ribosylnicotinamide in the cytosol. Nicotinamide ribonucleotide phosphohydrolase (EC 3.1.3.5), encoded by JCDIFE_06965 or JCDIFE_06970 or JCDIFE_17895 or JCDIFE_08555.
- Phosphate + N-Ribosylnicotinamide <-> H+ + Nicotinamide + Ribose 1-phosphate in the cytosol. N-Ribosylnicotinamide:orthophosphate ribosyltransferase (EC 2.4.2.1), encoded by JCDIFE_19305.
- Phosphate + Nicotinate D-ribonucleoside <-> H+ + Niacin + Ribose 1-phosphate in the cytosol. Nicotinate D-ribonucleoside:orthophosphate ribosyltransferase (EC 2.4.2.1), encoded by JCDIFE_19305.
- H2O + ATP + PRPP + Niacin -> ADP + Phosphate + PPi + H+ + Nicotinate ribonucleotide in the cytosol. nicotinic acid mononucleotide pyrophosphorylase (EC 2.4.2.11, 6.3.4.21), encoded by JCDIFE_14240.
- H2O + Nicotinate ribonucleotide -> Phosphate + Nicotinate D-ribonucleoside in the cytosol. Nicotinate D-ribonucleotide phosphohydrolase (EC 3.1.3.5), encoded by JCDIFE_06965 or JCDIFE_06970 or JCDIFE_17895 or JCDIFE_08555 or JCDIFE_14395.
- H2O + Nicotinamide ribonucleotide <-> NH3 + Nicotinate ribonucleotide in the cytosol. Nicotinamide-D-ribonucleotide amidohydrolase (EC 3.5.1.42), encoded by JCDIFE_15860.
- ATP + Nicotinate ribonucleotide <-> PPi + Deamido-NAD in the cytosol. ATP:nicotinamide-nucleotide adenylyltransferase (EC 2.7.7.1, 2.7.7.18), encoded by JCDIFE_10590.
- H2O + ATP + L-Glutamine + Deamido-NAD -> NAD + PPi + AMP + L-Glutamate + 2 H+ in the cytosol. Deamido-NAD+:L-glutamine amido-ligase (AMP-forming) (EC 6.3.5.1), encoded by JCDIFE_18190.
- ATP + NH3 + Deamido-NAD -> NAD + PPi + AMP + 2 H+ in the cytosol. deamido-NAD+:ammonia ligase (AMP-forming) (EC 6.3.1.5, 6.3.5.1), encoded by JCDIFE_18190.
- PPi + Nicotinate ribonucleotide <-> PRPP + Niacin in the cytosol. Nicotinate D-ribonucleotide:diphosphate phosphoribosyltransferase (EC 2.4.2.11), encoded by JCDIFE_14240.
- H+ + PRPP + Quinolinate -> CO2 + PPi + Nicotinate ribonucleotide in the cytosol. Nicotinate-nucleotide:pyrophosphate phosphoribosyltransferase (carboxylating) (EC 2.4.2.19), encoded by JCDIFE_16980.
- ATP + Nicotinamide ribonucleotide -> NAD + PPi in the cytosol. ATP:nicotinamide-nucleotide adenylyltransferase (EC 2.7.7.1, 2.7.7.18), encoded by JCDIFE_10590.
- ATP + NAD <-> NADP + ADP + H+ in the cytosol. ATP:NAD+ 2'-phosphotransferase (EC 2.7.1.23), encoded by JCDIFE_00695.
- O2 + L-Aspartate -> H2O2 + H+ + Iminoaspartate in the cytosol. L-aspartate:oxygen oxidoreductase (EC 1.4.3.16), encoded by JCDIFE_04255.
- Glycerone-phosphate + Iminoaspartate -> 2 H2O + Phosphate + Quinolinate in the cytosol. glycerone phosphate:iminosuccinate alkyltransferase (cyclizing) (EC 2.5.1.72), encoded by JCDIFE_04335.

Genes: JCDIFE_04335, JCDIFE_06965, JCDIFE_06970, JCDIFE_17895, JCDIFE_08555, JCDIFE_14395, JCDIFE_18190, JCDIFE_15860, JCDIFE_16980, JCDIFE_10590, JCDIFE_19305, JCDIFE_14240, JCDIFE_16880, JCDIFE_00695, JCDIFE_04255